AGORA2 Escherichia coli 75, a genome-scale metabolic model of Escherichia coli 75: subsystems with one or two reactions

1. 2-Methylbenzaldehyde: NADP+ Oxidoreductase
   2-Methylbenzaldehyde + Water + Nicotinamide adenine dinucleotide phosphate ⇌ 2-Methylbenzoic acid + 2 proton + Nicotinamide adenine dinucleotide phosphate - reduced  (cytosol)
   Genes: WP_001446969.1
Subsystem: Xylene degradation

1. 3-Hydroxypropionyl-CoA hydro-lyase
   3-hydroxypropanoyl-CoA(4-) ⇌ Water + acryloyl-CoA(4-)  (cytosol)
   Genes: (EC75_RS14925 or EC75_RS16880) or (WP_001069467.1 or EC75_RS01260)
Subsystem: Carbon fixation pathways in prokaryotes

1. 2-Aminobut-2-enoate aminohydrolase (spontaneous)
   2-Aminobut-2-enoate + Water ⇌ 2-Oxobutanoate + Ammonium  (cytosol)
   Genes: EC75_RS00870
Subsystem: Glycine, serine and threonine metabolism

1. Acyl-CoA:1-O-alk-1-enyl-glycero-3-phosphocholine 2-O-acyltransferase
   Acyl coenzyme A + 1-Alkenylglycerophosphocholine ⇌ Choline plasmalogen + Coenzyme A + proton  (cytosol)
   Genes: WP_001213802.1
Subsystem: Ether lipid metabolism

1. biuret amidohydrolase
   Biuret + Water ⇌ Allophanate + Ammonium  (cytosol)
   Genes: WP_000114983.1 or EC75_RS09515
2. Biuret amidohydrolase
   Biuret + Water + proton ⇌ Carbon dioxide + Ammonium + Urea  (cytosol)
   Genes: WP_000114983.1 or EC75_RS09515
Subsystem: Atrazine degradation

1. Benzamide diffusion extracellular to periplasm
   Benzamide [extracellular space] ⇌ Benzamide [periplasm]
Subsystem: Transport, extracellular

1. (3S)-citryl-CoA oxaloacetate-lyase (acetyl-CoA-forming)
   (3S)-Citryl-CoA ⇌ Acetyl-CoA + proton + Oxaloacetate  (cytosol)
   Genes: EC75_RS06885
Subsystem: C5-branched dibasic acid metabolism

1. Cytochrome c peroxidase, EC 1.11.1.5
   2 Ferrocytochrome C + Hydrogen peroxide + 2 proton → 2 Ferricytochrome c + 2 Water  (cytosol)
   Genes: WP_000784827.1
2. Inorganic Diphosphatase, EC 3.6.1.1
   Water + Diphosphate → proton + 2 hydrogenphosphate  (cytosol)
   Genes: EC75_RS17585 or WP_000055072.1
Subsystem: Oxidative phosphorylation

1. 3alpha,7alpha,24-trihydroxy-5beta-cholestanoyl-CoA oxidoreductase (NAD)
   25(S)-trihydroxycoprostanoyl-CoA + Nicotinamide adenine dinucleotide ⇌ 3a,7a-Dihydroxy-5b-24-oxocholestanoyl-CoA + proton + Nicotinamide adenine dinucleotide - reduced  (cytosol)
   Genes: EC75_RS14925 or EC75_RS16880
2. 11-Deoxycorticosterone ketol-isomerase
   11-deoxycorticosterone ⇌ 20-Hydroxy-3-oxopregn-4-en-21-al  (cytosol)
   Genes: EC75_RS11425 or WP_000724153.1
Subsystem: Steroid metabolism

1. isochorismatase, EC 3.3.2.1
   Water + Isochorismate → 2,3-Dihydro-2,3-dihydroxybenzoate + Pyruvate  (cytosol)
   Genes: EC75_RS04445 or (WP_001007139.1 or WP_000891621.1)
2. 2,3-dihydro-2,3-dihydroxybenzoate dehydrogenase, EC 1.3.1.28
   2,3-Dihydro-2,3-dihydroxybenzoate + Nicotinamide adenine dinucleotide ⇌ 2,3-Dihydroxybenzoate + proton + Nicotinamide adenine dinucleotide - reduced  (cytosol)
   Genes: EC75_RS04450
Subsystem: Biosynthesis of siderophore group nonribosomal peptides

1. 2,3-Dimethylmalate pyruvate-lyase
   2,3-Dimethylmalate ⇌ Propionate + Pyruvate  (cytosol)
   Genes: WP_000639996.1
Subsystem: Nicotine degradation

1. (Gibberellin-9),2-oxoglutarate:oxygen oxidoreductase (3beta-hydroxylating)
   2-Oxoglutarate + Gibberellin A9 + O2 ⇌ Carbon dioxide + Gibberellin A4 + Succinate  (cytosol)
   Genes: WP_000004027.1
2. (Gibberellin-20),2-oxoglutarate:oxygen oxidoreductase (3beta-hydroxylating)
   2-Oxoglutarate + Gibberellin 20 + O2 → Carbon dioxide + Gibberellin 1 + Succinate  (cytosol)
   Genes: WP_000004027.1
Subsystem: Diterpenoid biosynthesis

1. B-galactosidase (Lactulose)
   Water + Lactulose → D-Fructose + D-Galactose  (cytosol)
   Genes: 752788.3.1834_12.peg or 752788.3.3797_12.peg
Subsystem: Heparan sulfate degradation

1. glutamyl-tRNA reductase, EC 1.2.1.70
   L-Glutamyl-tRNA(Glu) + proton + Nicotinamide adenine dinucleotide phosphate - reduced → L-Glutamate 1-semialdehyde + Nicotinamide adenine dinucleotide phosphate + tRNA (Glu)  (cytosol)
   Genes: EC75_RS07350 or WP_001299679.1
2. Glutamyl-tRNA synthetase, EC 6.1.1.17
   ATP + L-glutamate + tRNA (Glu) → AMP + L-Glutamyl-tRNA(Glu) + Diphosphate  (cytosol)
   Genes: EC75_RS14700
Subsystem: tRNA Charging

1. Beta-Galactosidase, EC 3.2.1.23
   gibberellin A1(1-) + Water → GA2 + D-Galactose  (cytosol)
   Genes: EC75_RS03320
Subsystem: Glycosphingolipid metabolism

1. Propanoyl Coenzyme A C-Acyltransferase cytosolic
   3a,7a-Dihydroxy-5b-24-oxocholestanoyl-CoA + Coenzyme A → chenodeoxycholoyl coenzyme a + Propanoyl-CoA  (cytosol)
   Genes: WP_001335915.1 or EC75_RS03310
2. Alcohol Dehydrogenase Bile Acid Biosynthesis
   Nicotinamide adenine dinucleotide + 5beta-cholestane-3alpha,7alpha,26-triol ⇌ proton + Nicotinamide adenine dinucleotide - reduced + 3alpha,7alpha-dihydroxy-5beta-cholestan-26-al  (cytosol)
   Genes: WP_000741518.1 or EC75_RS02950 or EC75_RS21460 or EC75_RS07490 or EC75_RS17420 or EC75_RS03230 or WP_001058802.1 or EC75_RS23705
Subsystem: Bile acid synthesis

1. 3-Sulfoalanine Carboxy-Lyase, EC 4.1.1.15, 4.1.1.29
   L-cysteate(1-) + proton → Carbon dioxide + Taurine  (cytosol)
   Genes: WP_001300904.1 or WP_000978651.1
2. L-arginine:taurine amidinotransferase
   L-arginine + Taurine ⇌ Ornithine + Taurocyamine  (cytosol)
   Genes: WP_000130189.1 or EC75_RS18820 or EC75_RS19490 or EC75_RS05545 or EC75_RS14425
Subsystem: Taurine and hypotaurine metabolism

1. [Protein]-L-serine epimerase
   Protein serine ⇌ [Protein]-D-serine  (cytosol)
   Genes: EC75_RS18725 or WP_000201820.1
2. ATP:protein-L-histidine N(pi)-phosphotransferase
   ATP + Protein histidine → ADP + proton + Protein N-pros-phosphohistidine  (cytosol)
   Genes: EC75_RS15150 or EC75_RS13010 or WP_000095707.1
Subsystem: Histone phosphorylation

1. cis-2-Methyl-5-isopropylhexa-2,5-dienal dehydrogenase
   cis-2-Methyl-5-isopropylhexa-2,5-dienal + Water + Nicotinamide adenine dinucleotide ⇌ cis-2-Methyl-5-isopropylhexa-2,5-dienoic acid + 2 proton + Nicotinamide adenine dinucleotide - reduced  (cytosol)
   Genes: EC75_RS08790 or WP_000799945.1
2. trans-2-Methyl-5-isopropylhexa-2,5-dienal dehydrogenase
   Water + Nicotinamide adenine dinucleotide + trans-2-Methyl-5-isopropylhexa-2,5-dienal ⇌ 2 proton + Nicotinamide adenine dinucleotide - reduced + trans-2-Methyl-5-isopropylhexa-2,5-dienoic acid  (cytosol)
   Genes: WP_000799945.1 or EC75_RS08790
Subsystem: Limonene and pinene degradation

1. Spore photoproduct lyase (EC 4.1.99.-)
   2-Methylnaphthalene + Fumarate → Naphthyl-2-methyl-succinic acid  (cytosol)
   Genes: WP_001076997.1
2. Acetyl-CoA:acetoacetyl-CoA transferase, alpha subunit (EC 2.8.3.8), EC 2.8.3.-
   Naphthyl-2-methyl-succinic acid + Succinyl-CoA ⇌ Naphthyl-2-methyl-succinyl-CoA + Succinate  (cytosol)
   Genes: (EC75_RS15510 or EC75_RS02035) and (EC75_RS15515 or EC75_RS02035)
Subsystem: Naphthalene degradation

1. Ornithine racemase
   Ornithine ⇌ D-ornithinium(1+)  (cytosol)
   Genes: EC75_RS14925 or EC75_RS16880
Subsystem: D-Arginine and D-ornithine metabolism

1. (Z)-phenylacetaldehyde-oxime hydro-lyase
   (Z)-Phenylacetaldehyde oxime ⇌ Benzyl cyanide + Water  (cytosol)
   Genes: EC75_RS18490 or EC75_RS07240
Subsystem: Cyanoamino acid metabolism

1. (R)-Pantetheine Amidohydrolase, EC 3.5.1.92
   Water + pantetheine → cysteaminium + (R)-Pantothenate  (cytosol)
   Genes: WP_000368506.1 or EC75_RS01790
2. ATP:Pantothenate 4-Phosphotransferase, EC 2.7.1.33
   N-[(R)-pantothenoyl]-L-cysteinate + ATP ⇌ N-((R)-4-Phosphopantothenoyl)-L-cysteine + ADP + proton  (cytosol)
   Genes: EC75_RS10560
Subsystem: CoA catabolism

1. RE1944, EC 2.3.1.65
   ATP + Lipoate ⇌ lipoyl-AMP(1-) + Diphosphate  (cytosol)
   Genes: EC75_RS19375 or EC75_RS19380
Subsystem: Lipoate metabolism

1. Sedoheptulose 1,7-bisphosphate 1-phosphohydrolase
   Water + Sedoheptulose 1,7-bisphosphate → hydrogenphosphate + Sedoheptulose 7-phosphate  (cytosol)
   Genes: EC75_RS16390
Subsystem: Carbon fixation in photosynthetic organisms

1. S-Adenosyl-L-methionine:unsaturated-phospholipid methyltransferase
   S-Adenosyl-L-methionine + Phospholipid olefinic fatty acid ⇌ S-Adenosyl-L-homocysteine + proton + Phospholipid methylene fatty acid  (cytosol)
   Genes: EC75_RS16825
Subsystem: Isoquinoline alkaloid biosynthesis

1. Se-Adenosylselenohomocysteine Hydrolase, EC 3.3.1.1
   Water + Se-Adenosylselenohomocysteine → Adenosine + Selenohomocysteine  (cytosol)
   Genes: WP_000891621.1 or WP_001007139.1
2. Selenophosphate Synthase, EC 2.7.9.3
   ATP + Water + Selenide → AMP + hydrogenphosphate + Selenophosphate  (cytosol)
   Genes: EC75_RS01680 or (WP_000371928.1 or WP_001301291.1)
Subsystem: Selenoamino acid metabolism